Path2Models BMID000000141881: Novobiocin biosynthesis
Organism: Brucella abortus biovar 1 (strain 9-941)
2 reactions and 5 genes.
The model assigns no subsystems; reactions are grouped by the KEGG pathway of their KEGG reaction, so a group may be only a fragment of its pathway. Arrows are two-way because the pipeline did not curate directions.

1. L-tyrosine:2-oxoglutarate aminotransferase (MNXR32524_i), EC 2.6.1.1, 2.6.1.5, 2.6.1.57, 2.6.1.9
   2-oxoglutarate + L-tyrosine zwitterion <-> 3-(4-hydroxyphenyl)pyruvate + L-glutamate  (intracellular)
   Genes: BruAb1_1488 or BruAb1_0653 or BruAb1_1963
   KEGG R00734

2. Prephenate:NAD+ oxidoreductase(decarboxylating) (MNXR4402_i), EC 1.3.1.12, 1.3.1.43, 1.3.1.52
   prephenate + NAD(+) <-> NADH(2-) + CO(2) + 3-(4-hydroxyphenyl)pyruvate  (intracellular)
   Genes: BruAb1_1964 or MetaCyc_GJC2_2012_MONOMER
   KEGG R01728

Genes: BruAb1_1488, BruAb1_0653, BruAb1_1963, BruAb1_1964, MetaCyc_GJC2_2012_MONOMER